One subsystem of KBase model GCF_000619905.2, a genome-scale metabolic model of Nitrosospira briensis C-128: 14 reactions and 12 genes.
The model file names no subsystems; reactions are grouped by the subsystem or pathway that their identifiers have in BiGG, VMH, KEGG or MetaCyc, so a group may be only a fragment of its pathway.

reaction | equation | compartment | EC | gene rule | PMID
L-Tyrosine:2-oxoglutarate aminotransferase | 2-Oxoglutarate + L-Tyrosine <=> L-Glutamate + p-hydroxyphenylpyruvate | cytosol | 2.6.1.1, 2.6.1.5, 2.6.1.57 | (F822_RS04175 and F822_RS01460) or F822_RS04085 | -
chorismate pyruvate-lyase (4-hydroxybenzoate-forming) | Chorismate => Pyruvate + 4-Hydroxybenzoate | cytosol | 4.1.3.40 | F822_RS08950 | -
solanesyl-diphosphate:4-hydroxybenzoate nonaprenyltransferase | 4-Hydroxybenzoate + Solanesyl diphosphate <=> PPi + H+ + Nonaprenyl-4-hydroxybenzoate | cytosol | 2.5.1.39 | F822_RS08955 | -
all-trans-octaprenyl-diphosphate:4-hydroxybenzoate 3-octaprenyltransferase | 4-Hydroxybenzoate + Farnesylfarnesylgeraniol => PPi + H+ + 3-Octaprenyl-4-hydroxybenzoate | cytosol | 2.5.1.-, 2.5.1.39 | F822_RS08955 | -
3-octaprenyl-4-hydroxybenzoate carboxy-lyase | H+ + 3-Octaprenyl-4-hydroxybenzoate => CO2 + 2-Octaprenylphenol | cytosol | 4.1.1.- | F822_RS08960 or F822_RS00095 | -
rxn03394 | NADPH + O2 + H+ + 2-Octaprenylphenol => H2O + NADP + 2-Octaprenyl-6-hydroxyphenol | cytosol | 1.14.13.- | F822_RS03485 | -
S-adenosyl-L-methionine:3-(all-trans-octaprenyl)benzene-1,2-diol 2-O-methyltransferase | S-Adenosyl-L-methionine + 2-Octaprenyl-6-hydroxyphenol <=> S-Adenosyl-homocysteine + H+ + 2-Octaprenyl-6-methoxyphenol | cytosol | 2.1.1.222 | F822_RS11320 and F822_RS09305 and F822_RS13690 | -
3-demethylubiquinone-9 3-o-methyltransferase | S-Adenosyl-L-methionine + 2-Octaprenyl-3-methyl-5-hydroxy-6-methoxy-1,4-benzoquinone <=> S-Adenosyl-homocysteine + H+ + Ubiquinone-8 | cytosol | 2.1.1.64 | F822_RS11320 and F822_RS09305 and F822_RS13690 | -
Chorismate hydroxymutase | Chorismate => Isochorismate | cytosol | 5.4.4.2, 5.4.99.6 | - | -
(1R,6R)-6-hydroxy-2-succinylcyclohexa-2,4-diene-1-carboxylate hydrolyase (2-succinylbenzoate-forming) | SHCHC => H2O + Succinylbenzoate | cytosol | 4.2.1.113 | - | -
O-Succinylbenzoate:CoA ligase (AMP-forming) | ATP + CoA + Succinylbenzoate => PPi + AMP + H+ + Succinylbenzoyl-CoA | cytosol | 6.2.1.26 | - | -
O-Succinylbenzoyl-CoA 1,4-dihydroxy-2-naphthoate-lyase | Succinylbenzoyl-CoA => CoA + 1-4-Dihydroxy-2-naphthoate | cytosol | 4.1.3.36 | - | -
rxn03397_c0 | S-Adenosyl-L-methionine + 2-Octaprenyl-6-methoxy-1,4-benzoquinone => S-Adenosyl-homocysteine + H+ + 2-Octaprenyl-3-methyl-6-methoxy-1,4-benzoquinone | cytosol | 2.1.1.201 | - | -
2-Octaprenyl-3-methyl-6-methoxy-1,4-benzoquinone ,NADPH2:oxygen oxidoreductase | NADPH + O2 + H+ + 2-Octaprenyl-3-methyl-6-methoxy-1,4-benzoquinone => H2O + NADP + 2-Octaprenyl-3-methyl-5-hydroxy-6-methoxy-1,4-benzoquinone | cytosol | 1.14.13.- | F822_RS09985 | -

Subsystem: Ubiquinone and other terpenoid-quinone biosynthesis